One subsystem of GCA_000018045.1 (dienerlab/2026_strain_course), a genome-scale metabolic model of an organism or community that the file does not name: 13 reactions and 9 genes.

1. 4-Carboxymethylenebut-2-en-4-olide lactonohydrolase, EC 3.1.1.45
   H2O + 4-Carboxymethylenebut-2-en-4-olide → H+ + Maleylacetate  (cytosol)
   Genes: CP000822_1_141
   KEGG R03893; MetaNetX MNXR108508

2. 3-oxoadipate:NAD+ oxidoreductase, EC 1.3.1.32
   H+ + NADH + Maleylacetate → NAD + 3-Oxoadipate  (cytosol)
   Genes: CP000822_1_1206 or CP000822_1_1231 or CP000822_1_1289 or CP000822_1_2136 or CP000822_1_3325 or CP000822_1_3338 or CP000822_1_3857 or CP000822_1_4186
   KEGG R02988; MetaNetX MNXR107871

3. 3-oxoadipate:NADP+ oxidoreductase, EC 1.3.1.32
   H+ + NADPH + Maleylacetate → NADP + 3-Oxoadipate  (cytosol)
   Genes: CP000822_1_1206 or CP000822_1_1231 or CP000822_1_1289 or CP000822_1_2136 or CP000822_1_3325 or CP000822_1_3338 or CP000822_1_3857 or CP000822_1_4186
   KEGG R02989; MetaNetX MNXR107872

4. 5-fluoromuconolactone lactonohydrolase, EC 3.1.1.45
   H2O + 5-Fluoromuconolactone ⇌ 2 H+ + Maleylacetate + F-  (cytosol)
   Genes: CP000822_1_141
   KEGG R08120; MetaNetX MNXR111699

5. 4-fluoromuconolactone lactonohydrolase, EC 3.1.1.45
   H2O + 4-Fluoromuconolactone ⇌ 2 H+ + Maleylacetate + F-  (cytosol)
   Genes: CP000822_1_141
   KEGG R08121; MetaNetX MNXR111700

6. Protoanemonin lactonohydrolase, EC 3.1.1.45
   H2O + Protoanemonin → H+ + cis-Acetylacrylate  (cytosol)
   Genes: CP000822_1_141
   KEGG R05510; MetaNetX MNXR109646

7. rxn03801, EC 3.1.1.45
   H2O + cis-2-Chlorodienelactone → H+ + 2-Chloromaleylacetate  (cytosol)
   Genes: CP000822_1_141
   KEGG R05511; MetaNetX MNXR109647

8. 4-carboxymethylenebut-2-en-4-olide lactonohydrolase, EC 3.1.1.45
   H2O + 2,5-Dichloro-carboxymethylenebut-2-en-4-olide → H+ + 2,5-Dichloro-4-oxohex-2-enedioate  (cytosol)
   Genes: CP000822_1_141
   KEGG R06835; MetaNetX MNXR110580

9. 4-carboxymethylenebut-2-en-4-olide lactonohydrolase, EC 3.1.1.45
   H2O + trans-4-Carboxymethylenebut-2-en-4-olide → H+ + Maleylacetate  (cytosol)
   Genes: CP000822_1_141
   KEGG R06838; MetaNetX MNXR110582

10. 2,3,5-trichlorodienelactone lactonohydrolase, EC 3.1.1.45
   H2O + 2,3,5-Trichlorodienelactone → H+ + 2,3,5-Trichloromaleylacetate  (cytosol)
   Genes: CP000822_1_141

11. dienelactone hydrolase, EC 3.1.1.45
   H2O + 3-Chloro-2-methyldienelactone → H+ + 3-Chloro-2-methylmaleylacetate  (cytosol)
   Genes: CP000822_1_141

12. dienelactone hydrolase, EC 3.1.1.45
   H2O + 2-Chloro-5-methyl-cis-dienelactone → H+ + 2-Chloro-5-methylmaleylacetate  (cytosol)
   Genes: CP000822_1_141

13. maleylacetate reductase, EC 1.3.1.32
   H+ + NADH + 5-Methylmaleylacetate → NAD + 2-Methyl-3-oxoadipate  (cytosol)
   Genes: CP000822_1_1206 or CP000822_1_1231 or CP000822_1_1289 or CP000822_1_2136 or CP000822_1_3325 or CP000822_1_3338 or CP000822_1_3857 or CP000822_1_4186

Genes: CP000822_1_1206, CP000822_1_1231, CP000822_1_1289, CP000822_1_2136, CP000822_1_3325, CP000822_1_3338, CP000822_1_3857, CP000822_1_4186, CP000822_1_141

Subsystem: 3-chlorocatechol degradation II (ortho)